Pathway: Quorum sensing - Chlamydia trachomatis L2b/Ams1
KEGG pathway ctrm02024
Organism: Chlamydia trachomatis L2b/Ams1 (Prokaryotes > Bacteria > Chlamydiota > Chlamydia)
The steps and any description are KEGG's general ones. This genome's genes are matched to them by orthology.
Class: Cellular Processes > Cellular community - prokaryotes

Genes:
- L2BAMS1_00219: inner membrane transporter YjeM [K20265]
- L2BAMS1_00770: bifunctional diaminohydroxyphosphoribosylaminopyrimidine deaminase/5-amino-6-(5-phosphoribosylamino)uracil reductase [K11752; EC 3.5.4.26, 1.1.1.193]
- L2BAMS1_00199: oligopeptide ABC transporter substrate-binding protein OppA [K15580]
- L2BAMS1_00200: oligopeptide transporter permease [K15581]
- L2BAMS1_00201: oligopeptide ABC transporter permease OppC [K15582]
- L2BAMS1_00203: dipeptide transporter ATP-binding subunit [K15583]
- L2BAMS1_00202: oligopeptide transporter ATP-binding component [K10823]
- L2BAMS1_00141: putative ABC transporter periplasmic-binding protein [K02035]
- L2BAMS1_00174: putative ABC transporter periplasmic-binding protein [K02035]
- L2BAMS1_00502: putative ABC transporter periplasmic-binding protein [K02035]
- L2BAMS1_00501: microcin
